Aminoacyl-tRNA biosynthesis - Bacillus subtilis XF-1
KEGG pathway bsx00970
Organism: Bacillus subtilis XF-1 (Prokaryotes > Bacteria > Bacilli > Bacillus)
Derived from the reference map by orthology, which does not show that the pathway is active here.
Class: Genetic Information Processing > Translation

Reactions:
  L-Tyrosine => L-Tyrosyl-tRNA(Tyr). ATP + L-Tyrosine + tRNA(Tyr) <=> AMP + Diphosphate + L-Tyrosyl-tRNA(Tyr) (R02918, EC 6.1.1.1). Catalysed by tyrosyl-tRNA synthetase: tyrS (C663_2815).
  L-Alanine => L-Alanyl-tRNA. ATP + L-Alanine + tRNA(Ala) <=> AMP + Diphosphate + L-Alanyl-tRNA (R03038, EC 6.1.1.7). Catalysed by alanyl-tRNA synthetase: alaS (C663_2578).
  L-Arginine => L-Arginyl-tRNA(Arg). ATP + L-Arginine + tRNA(Arg) <=> AMP + Diphosphate + L-Arginyl-tRNA(Arg) (R03646, EC 6.1.1.19). Catalysed by arginyl-tRNA synthetase: argS (C663_3634).
  L-Asparagine => L-Asparaginyl-tRNA(Asn). ATP + L-Asparagine + tRNA(Asn) <=> AMP + Diphosphate + L-Asparaginyl-tRNA(Asn) (R03648, EC 6.1.1.22). Catalysed by asparaginyl-tRNA synthetase: asnS (C663_2109).
  L-Asparaginyl-tRNA(Asn) => L-Aspartyl-tRNA(Asn). L-Asparaginyl-tRNA(Asn) + L-Glutamate + Orthophosphate + ADP <=> L-Aspartyl-tRNA(Asn) + L-Glutamine + ATP + H2O (R04212, EC 6.3.5.6). Catalysed by aspartyl-tRNA(Asn)/glutamyl-tRNA(Gln) amidotransferase subunit A: gatA (C663_0692); aspartyl-tRNA(Asn)/glutamyl-tRNA(Gln) amidotransferase subunit B: gatB (C663_0693); aspartyl-tRNA(Asn)/glutamyl-tRNA(Gln) amidotransferase subunit C: gatC (C663_0691).
  L-Cysteine => L-Cysteinyl-tRNA(Cys). ATP + L-Cysteine + tRNA(Cys) <=> AMP + Diphosphate + L-Cysteinyl-tRNA(Cys) (R03650, EC 6.1.1.16). Catalysed by cysteinyl-tRNA synthetase: cysS (C663_0096).
  L-Glutamate => L-Glutamyl-tRNA(Gln). ATP + L-Glutamate + tRNA(Gln) <=> AMP + Diphosphate + L-Glutamyl-tRNA(Gln) (R03651, EC 6.1.1.24). Catalysed by nondiscriminating glutamyl-tRNA synthetase: gltX (C663_0094).
  Glutaminyl-tRNA => L-Glutamyl-tRNA(Gln). Glutaminyl-tRNA + L-Glutamate + Orthophosphate + ADP <=> L-Glutamyl-tRNA(Gln) + L-Glutamine + ATP + H2O (R03905, EC 6.3.5.7). Catalysed by aspartyl-tRNA(Asn)/glutamyl-tRNA(Gln) amidotransferase subunit A: gatA; aspartyl-tRNA(Asn)/glutamyl-tRNA(Gln) amidotransferase subunit B: gatB; aspartyl-tRNA(Asn)/glutamyl-tRNA(Gln) amidotransferase subunit C: gatC.
  Glycine => Glycyl-tRNA(Gly). ATP + Glycine + tRNA(Gly) <=> AMP + Diphosphate + Glycyl-tRNA(Gly) (R03654, EC 6.1.1.14). Catalysed by glycyl-tRNA synthetase alpha chain: glyQ (C663_2408); glycyl-tRNA synthetase beta chain: glyS (C663_2407).
  L-Histidine => L-Histidyl-tRNA(His). ATP + L-Histidine + tRNA(His) <=> AMP + Diphosphate + L-Histidyl-tRNA(His) (R03655, EC 6.1.1.21). Catalysed by histidyl-tRNA synthetase: C663_2596.
  L-Isoleucine => L-Isoleucyl-tRNA(Ile). ATP + L-Isoleucine + tRNA(Ile) <=> AMP + Diphosphate + L-Isoleucyl-tRNA(Ile) (R03656, EC 6.1.1.5). Catalysed by isoleucyl-tRNA synthetase: ileS (C663_1587).
  L-Leucine => L-Leucyl-tRNA. ATP + L-Leucine + tRNA(Leu) <=> AMP + Diphosphate + L-Leucyl-tRNA (R03657, EC 6.1.1.4). Catalysed by leucyl-tRNA synthetase: leuS (C663_2879).
  L-Lysine => L-Lysyl-tRNA. ATP + L-Lysine + tRNA(Lys) <=> AMP + Diphosphate + L-Lysyl-tRNA (R03658, EC 6.1.1.6). Catalysed by lysyl-tRNA synthetase, class II: lysS (C663_0084).
  L-Methionine => L-Methionyl-tRNA. ATP + L-Methionine + tRNA(Met) <=> AMP + Diphosphate + L-Methionyl-tRNA (R03659, EC 6.1.1.10). Catalysed by methionyl-tRNA synthetase: metG (C663_0039).
  L-Methionyl-tRNA + 10-Formyltetrahydrofolate <=> Tetrahydrofolate + N-Formylmethionyl-tRNA (R03940, EC 2.1.2.9). Catalysed by methionyl-tRNA formyltransferase: fmt (C663_1617).
  L-Phenylalanine => L-Phenylalanyl-tRNA(Phe). ATP + L-Phenylalanine + tRNA(Phe) <=> AMP + Diphosphate + L-Phenylalanyl-tRNA(Phe) (R03660, EC 6.1.1.20). Catalysed by phenylalanyl-tRNA synthetase alpha chain: pheS (C663_2709); phenylalanyl-tRNA synthetase beta chain: pheT (C663_2708).
  L-Proline => L-Prolyl-tRNA(Pro). ATP + L-Proline + tRNA(Pro) <=> AMP + Diphosphate + L-Prolyl-tRNA(Pro) (R03661, EC 6.1.1.15). Catalysed by prolyl-tRNA synthetase: proS (C663_1703).
  L-Serine => L-Seryl-tRNA(Ser). ATP + L-Serine + tRNA(Ser) <=> AMP + Diphosphate + L-Seryl-tRNA(Ser) (R03662, EC 6.1.1.11). Catalysed by seryl-tRNA synthetase: serS (C663_0015).
  L-Threonine => L-Threonyl-tRNA(Thr). ATP + L-Threonine + tRNA(Thr) <=> AMP + Diphosphate + L-Threonyl-tRNA(Thr) (R03663, EC 6.1.1.3). Catalysed by threonyl-tRNA synthetase: thrS (C663_2740), thrZ (C663_3661).
  L-Tryptophan => L-Tryptophanyl-tRNA(Trp). ATP + L-Tryptophan + tRNA(Trp) <=> AMP + Diphosphate + L-Tryptophanyl-tRNA(Trp) (R03664, EC 6.1.1.2). Catalysed by tryptophanyl-tRNA synthetase: trpS (C663_1169).
  L-Valine => L-Valyl-tRNA(Val). ATP + L-Valine + tRNA(Val) <=> AMP + Diphosphate + L-Valyl-tRNA(Val) (R03665, EC 6.1.1.9). Catalysed by valyl-tRNA synthetase: valS (C663_2651).
  L-Aspartate => L-Aspartyl-tRNA(Asp). tRNA(Asp) + L-Aspartate + ATP <=> L-Aspartyl-tRNA(Asp) + Diphosphate + AMP (R05577, EC 6.1.1.12). Catalysed by aspartyl-tRNA synthetase: hisS (C663_2595).
  L-Glutamate => L-Glutamyl-tRNA(Glu). tRNA(Glu) + L-Glutamate + ATP <=> L-Glutamyl-tRNA(Glu) + Diphosphate + AMP (R05578, EC 6.1.1.24). Catalysed by nondiscriminating glutamyl-tRNA synthetase: gltX.
  L-Serine => L-Seryl-tRNA(Sec). ATP + L-Serine + tRNA(Sec) <=> AMP + Diphosphate + L-Seryl-tRNA(Sec) (R08218, EC 6.1.1.11). Catalysed by seryl-tRNA synthetase: serS.

Other genes on the map:
  C663_t290: tRNA-Ala [K14218]
  C663_t30: tRNA-Ala [K14218]
  C663_t270: tRNA-Ala [K14218]
  C663_t105: tRNA-Ala [K14218]
  C663_t65: tRNA-Ala [K14218]
  C663_t340: tRNA-Ala [K14218]
  C663_t205: tRNA-Arg [K14219]
  C663_t20: tRNA-Arg [K14219]
  C663_t55: tRNA-Arg [K14219]
  C663_t135: tRNA-Arg [K14219]
  C663_t300: tRNA-Arg [K14219]
  C663_t345: tRNA-Arg [K14219]
  C663_t220: tRNA-Arg [K14219]
  C663_t235: tRNA-Asn [K14220]
  C663_t95: tRNA-Asn [K14220]
  C663_t35: tRNA-Asn [K14220]
  C663_t150: tRNA-Asp [K14221]
  C663_t260: tRNA-Asp [K14221]
  C663_t355: tRNA-Asp [K14221]
  C663_t180: tRNA-Cys [K14222]
  C663_t210: tRNA-Gln [K14223]
  C663_t90: tRNA-Gln [K14223]
  C663_t170: tRNA-Gln [K14223]
  C663_t115: tRNA-Gln [K14223]
  C663_t225: tRNA-Glu [K14224]
  C663_t360: tRNA-Glu [K14224]
  C663_t70: tRNA-Glu [K14224]
  C663_t370: tRNA-Glu [K14224]
  C663_t110: tRNA-Glu [K14224]
  C663_t10: tRNA-Gly [K14225]
  C663_t175: tRNA-Gly [K14225]
  C663_t45: tRNA-Gly [K14225]
  C663_t310: tRNA-Gly [K14225]
  C663_t140: tRNA-Gly [K14225]
  C663_t195: tRNA-Gly [K14225]
  C663_t245: tRNA-Gly [K14225]
  C663_t165: tRNA-His [K14226]
  C663_t250: tRNA-His [K14226]
  C663_t215: tRNA-Ile [K14227]
  C663_t50: tRNA-Ile [K14227]
  C663_t240: tRNA-Ile [K14227]
  C663_t185: tRNA-Leu [K14228]
  C663_t15: tRNA-Leu [K14228]
  C663_t305: tRNA-Leu [K14228]
  C663_t315: tRNA-Leu [K14228]
  C663_t125: tRNA-Leu [K14228]
  C663_t05: tRNA-Leu [K14228]
  C663_t130: tRNA-Leu [K14228]
  C663_t190: tRNA-Leu [K14228]
  C663_t00: tRNA-Lys [K14229]
  C663_t120: tRNA-Lys [K14229]
  C663_t320: tRNA-Lys [K14229]
  C663_t365: tRNA-Lys [K14229]
  C663_t280: tRNA-Met [K14230]
  C663_t265: tRNA-Met [K14230]
  C663_t145: tRNA-Met [K14230]
  C663_t325: tRNA-Met [K14230]
  C663_t285: tRNA-Met [K14230]
  C663_t255: tRNA-Phe [K14231]
  C663_t350: tRNA-Phe [K14231]
  C663_t25: tRNA-Pro [K14232]
  C663_t60: tRNA-Pro [K14232]
  C663_t295: tRNA-Pro [K14232]
  C663_t275: tRNA-Ser [K14233]
  C663_t160: tRNA-Ser [K14233]
  C663_t230: tRNA-Ser [K14233]
  C663_t100: tRNA-Ser [K14233]
  C663_t40: tRNA-Thr [K14234]
  C663_t330: tRNA-Thr [K14234]
  C663_t380: tRNA-Thr [K14234]
  C663_t80: tRNA-Thr [K14234]
  C663_t155: tRNA-Trp [K14235]
  C663_t85: tRNA-Tyr [K14236]
  C663_t200: tRNA-Val [K14237]
  C663_t335: tRNA-Val [K14237]
  C663_t75: tRNA-Val [K14237]
  C663_t375: tRNA-Val [K14237]
